KBase model GCF_000179395.2: Cysteine and methionine metabolism
Organism: Corynebacterium variabile DSM 44702
15 reactions and 16 genes.
The model file names no subsystems; reactions are grouped by the subsystem or pathway that their identifiers have in BiGG, VMH, KEGG or MetaCyc, so a group may be only a fragment of its pathway.

- Acetyl-CoA + L-Serine -> CoA + O-Acetyl-L-serine in the cytosol. acetyl-CoA:L-serine O-acetyltransferase (EC 2.3.1.30), encoded by CVAR_RS01665 and CVAR_RS03155.
- H2S + O-Acetyl-L-serine -> Acetate + L-Cysteine in the cytosol. O3-acetyl-L-serine:hydrogen-sulfide 2-amino-2-carboxyethyltransferase (EC 2.5.1.47, 2.5.1.65), encoded by (CVAR_RS03160 and CVAR_RS11755) or CVAR_RS03235.
- H2O + L-Cysteine -> NH3 + Pyruvate + H+ + H2S in the cytosol. L-Cysteine hydrogen-sulfide-lyase (deaminating; pyruvate-forming) (EC 4.1.99.1, 4.4.1.1, 4.4.1.28), encoded by CVAR_RS00840.
- H2S + O-Succinyl-L-homoserine -> Succinate + Homocysteine in the cytosol. O4-succinyl-L-homoserine:hydrogen sulfide S-(3-amino-3-carboxypropyl)transferase (EC 2.5.1.-, 2.5.1.48), encoded by CVAR_RS11735.
- S-Adenosyl-L-methionine + Homocysteine -> S-Adenosyl-homocysteine + L-Methionine + H+ in the cytosol. S-Adenosyl-L-methionine:L-homocysteine S-methyltransferase (EC 2.1.1.10), encoded by CVAR_RS06850.
- H2O + S-Adenosyl-homocysteine <-> Adenine + S-Ribosylhomocysteine in the cytosol. S-Adenosyl-L-homocysteine homocysteinylribohydrolase (EC 3.2.2.9), encoded by CVAR_RS12195.
- H2O + 5-Methylthioadenosine <-> Adenine + 5-Methylthio-D-ribose in the cytosol. Methylthioadenosine methylthioribohydrolase (EC 3.2.2.16, 3.2.2.9), encoded by CVAR_RS12195.
- H2O + S-Adenosyl-homocysteine <-> Homocysteine + Adenosine in the cytosol. S-Adenosyl-L-homocysteine hydrolase (EC 3.3.1.1), encoded by CVAR_RS11345.
- Homocysteine + 5-Methyltetrahydropteroyltri-L-glutamate <-> L-Methionine + Tetrahydropteroyltri-L-glutamate in the cytosol. 5-Methyltetrahydropteroyltri-L-glutamate:L-homocysteine S-methyltransferase (EC 2.1.1.14), encoded by CVAR_RS02275.
- H2O + ATP + L-Methionine -> Phosphate + PPi + S-Adenosyl-L-methionine + H+ in the cytosol. ATP:L-methionine S-adenosyltransferase (EC 2.5.1.6), encoded by CVAR_RS07910.
- H2O + L-Methionine + trdox <-> L-Methionine S-oxide + trdrd in the cytosol. L-methionine:oxidized-thioredoxin S-oxidoreductase (EC 1.8.4.13, 1.8.4.14), encoded by CVAR_RS14890 and CVAR_RS14655.
- H2S2O3 + O-Acetyl-L-homoserine + trdrd -> Acetate + H+ + Sulfite + Homocysteine + trdox in the cytosol. O-acetyl-L-homoserine acetate-lyase (L-homocysteine forming), encoded by CVAR_RS11735.
- Homocysteine + 5-Methyltetrahydrofolate -> L-Methionine + Tetrahydrofolate in the cytosol. 5-Methyltetrahydrofolate:L-homocysteine S-methyltransferase (EC 2.1.1.13), no gene assigned.
- H2S + O-Acetyl-L-homoserine -> Acetate + Homocysteine in the cytosol. O-acetyl-L-homoserine:hydrogen sulfide S-(3-amino-3-carboxypropyl)transferase (EC 2.5.1.49, 4.2.99.10), encoded by CVAR_RS11735.
- Acetyl-CoA + L-Homoserine -> CoA + O-Acetyl-L-homoserine in the cytosol. Acetyl-CoA:L-homoserine O-acetyltransferase (EC 2.3.1.31), encoded by CVAR_RS11740 and CVAR_RS07080.